# Galactose Degradation/Leloir Pathway (SMP0428341)

Organism: Alloprevotella tannerae ATCC 51259
Category: Metabolite Pathway / Metabolic
Propagated by homology from SMP0000903

## Description
The degradation of galactose, also known as Leloir pathway, requires 3 main enzymes once Beta-D-galactose has been converted to galactose through an Aldose-1-epimerase. These are: galactokinase , galactose-1-phosphate uridylyltransferase and UDP-glucose 4-epimerase. Beta-D-galactose can be uptaken from the environment through a galactose proton symporter. It can also be produced by lactose degradation involving a lactose permease to uptake lactose from the environment and a beta-galactosidase to turn lactose into Beta-D-galactose. Galactose is degraded through the following process: Beta-D-galactose is introduced into the cytoplasm through a galactose proton symporter, or it can be synthesized from an alpha lactose that is introduced into the cytoplasm through a lactose permease. Alpha lactose interacts with water through a beta-galactosidase resulting in a beta-D-glucose and beta-D-galactose. Beta-D-galactose is isomerized into D-galactose. D-Galactose undergoes phosphorylation through a galactokinase, hence producing galactose 1 phosphate. On the other side of the pathway, a gluose-1-phosphate (product of the interaction of alpha-D-glucose 6-phosphate with a phosphoglucomutase resulting in a alpha-D-glucose-1-phosphate, an isomer of Glucose 1-phosphate, or an isomer of Beta-D-glucose 1-phosphate) interacts with UTP and a hydrogen ion in order to produce a uridine diphosphate glucose. This is followed by the interaction of galactose-1-phosphate with an established amount of uridine diphosphate glucose through a galactose-1-phosphate uridylyltransferase, which in turn output a glucose-1-phosphate and a uridine diphosphate galactose. The glucose -1-phosphate is transformed into a uridine diphosphate glucose through UTP--glucose-1-phosphate uridylyltransferase. The product, uridine diphosphate glucose, can undergo a reversible reaction in which it can be turned into uridine diphosphategalactose through an UDP-glucose 4-epimerase, and so the cycle can keep going as long as more lactose or galactose is imported into the cell.